One subsystem of Pinchuck2010 - Genome-scale metabolic network of Shewanella oneidensis (iSO783) (Unsaif/metabolic_modelling_advancements), a genome-scale metabolic model of Shewanella oneidensis MR-1: 16 reactions and 14 genes.
The model file names no subsystems; reactions are grouped by the subsystem or pathway that their identifiers have in BiGG, VMH, KEGG or MetaCyc, so a group may be only a fragment of its pathway.

- h + 2 pyr -> alac-S + co2 in the cytosol. Acetolactate synthase (EC 2.2.1.6), encoded by (SO4346 and SO4347) or (SO2278 and SO2279).
- ivcoa + nad -> 3mb2coa + h + nadh in the cytosol. ACOAD8, encoded by SO1897.
- 23dhmb -> 3mob + h2o in the cytosol. Dihydroxy-acid dehydratase (2,3-dihydroxy-3-methylbutanoate) (EC 4.2.1.9), encoded by SO4345.
- 3mob + accoa + h2o -> 3c3hmp + coa + h in the cytosol. 2-isopropylmalate synthase (EC 2.3.3.13), encoded by SO4236.
- 2ippm + h2o <-> 3c3hmp in the cytosol. 2-isopropylmalate hydratase (EC 4.2.1.33), encoded by SO4233 and SO4234.
- h2o + nad + val-L <-> 3mob + h + nadh + nh4 in the cytosol. Valine dehydrogenase (EC 1.4.1.23, 1.4.1.9), encoded by SO2638.
- akg + val-L <-> 3mob + glu-L in the cytosol. Valine transaminase (EC 2.6.1.42, 2.6.1.6), encoded by SO0340.
- akg + ile-L <-> 3mop + glu-L in the cytosol. Isoleucine transaminase (EC 2.6.1.42), encoded by SO0340.
- akg + leu-L <-> 4mop + glu-L in the cytosol. Leucine transaminase (EC 2.6.1.42, 2.6.1.6, 2.6.1.67), encoded by SO0340.
- h2o + leu-L + nad <-> 4mop + h + nadh + nh4 in the cytosol. L leucine dehydrogenase (EC 1.4.1.9), encoded by SO2638.
- 23dhmp -> 3mop + h2o in the cytosol. Dihydroxy-acid dehydratase (2,3-dihydroxy-3-methylpentanoate) (EC 4.2.1.9), encoded by SO4345.
- 3c2hmp + nad -> 3c4mop + h + nadh in the cytosol. 3-isopropylmalate dehydrogenase (EC 1.1.1.85), encoded by SO4235.
- 3c4mop + h -> 4mop + co2 in the cytosol. 2-Oxo-4-methyl-3-carboxypentanoate decarboxylation (EC 1.1.1.85), encoded by SO4235.
- 3c2hmp <-> 2ippm + h2o in the cytosol. 3-isopropylmalate dehydratase (EC 4.2.1.33), encoded by SO4233 and SO4234.
- thr-L -> 2obut + nh4 in the cytosol. L-threonine deaminase (EC 4.3.1.19), encoded by SO2248 or SO4344.
- 2obut + h + pyr -> 2ahbut + co2 in the cytosol. 2-aceto-2-hydroxybutanoate synthase (EC 2.2.1.6), encoded by (SO2278 and SO2279) or (SO4346 and SO4347).

Genes: SO2278, SO2279, SO4346, SO4347, SO1897, SO4345, SO0340, SO4235, SO4233, SO4234, SO4236, SO2638, SO2248, SO4344

Subsystem: Valine, leucine, and isoleucine metabolism